One subsystem of BP (cumbof/muODE), a genome-scale metabolic model of an organism or community that the file does not name: 4 reactions and 2 genes.

1. Succinate:CoA ligase (GDP-forming), EC 6.2.1.4
   CoA + GTP + Succinate → Phosphate + GDP + Succinyl-CoA  (cytosol)
   Genes: ABXX02000003_1_291 and ABXX02000003_1_292

2. Succinate:CoA ligase (IDP-forming), EC 6.2.1.4
   CoA + Succinate + ITP → Phosphate + Succinyl-CoA + IDP  (cytosol)
   Genes: ABXX02000003_1_291 and ABXX02000003_1_292

3. Itaconate:CoA ligase (IDP-forming), EC 6.2.1.4
   H+ + CoA + ITP + Itaconate ⇌ Phosphate + IDP + Itaconyl-CoA  (cytosol)
   Genes: ABXX02000003_1_291 and ABXX02000003_1_292

4. Itaconate:CoA ligase (GDP-forming), EC 6.2.1.4
   H+ + CoA + GTP + Itaconate ⇌ Phosphate + GDP + Itaconyl-CoA  (cytosol)
   Genes: ABXX02000003_1_291 and ABXX02000003_1_292

Subsystem: itaconate degradation